pyrimidine deoxyribonucleotides biosynthesis from CTP in Bacteroides uniformis ATCC 8492
Subsystem of Generated by homology with MetaCyc database (JunGeng/Microbiota-D3), a genome-scale metabolic model of Bacteroides uniformis ATCC 8492. It holds 4 reactions and 3 genes.

1. dTDP kinase, EC 2.7.4.6
   ATP + dTDP => ADP + dTTP  (system)
   Genes: QWU49_RS08790 [WP_005823672.1]

2. CDP reductase, EC 1.17.4.1
   CDP + Red-Thioredoxin => dCDP + Ox-Thioredoxin + H2O  (system)
   Genes: QWU49_RS00015 [WP_005827290.1]

3. dCDP kinase, EC 2.7.4.6
   ATP + dCDP => ADP + dCTP  (system)
   Genes: QWU49_RS08790 [WP_005823672.1]

4. dTMP synthase;thymidylate synthase;5,10-methylenetetrahydrofolate:dUMP C-methyltransferase, EC 2.1.1.45
   dUMP + (-)CH2H4folate => DIHYDROFOLATE-GLU-N + dTMP  (system)
   Genes: QWU49_RS18800 [WP_005827101.1]